One subsystem of AGORA2 Cutibacterium acnes HL110PA3, a genome-scale metabolic model of Cutibacterium acnes HL110PA3, version 2.01: 4 reactions and 5 genes.

1. O-Acylcarnitine acylhydrolase
   Water + O-Acylcarnitine <-> R total + L-Carnitine + proton  (cytosol)
   Genes: WP_002521397.1

2. Acetyl Coenzyme A Carboxylase, EC 6.4.1.2
   Acetyl-CoA + ATP + Bicarbonate -> ADP + proton + Malonyl-CoA + hydrogenphosphate  (cytosol)
   Genes: WP_002513418.1
   Rhea 11311; KEGG R00742; MetaNetX MNXR95219

3. Malonyl Coenzyme A-Acp Transacylase, EC 2.3.1.85
   acyl carrier protein + Malonyl-CoA <-> Coenzyme A + Malonyl-[acyl-carrier protein]  (cytosol)
   Genes: HMPREF9577_RS02225
   MetaNetX MNXR35619

4. Acetyl Coenzyme A Acp Transacylase, EC 2.3.1.38
   acyl carrier protein + Acetyl-CoA <-> Acetyl-ACP + Coenzyme A  (cytosol)
   Genes: HMPREF9577_RS02210 and HMPREF9577_RS02220
   MetaNetX MNXR35617

Genes: WP_002521397.1, WP_002513418.1, HMPREF9577_RS02210, HMPREF9577_RS02220, HMPREF9577_RS02225

Subsystem: Fatty acid oxidation